EMBL GEMs Bacillus subtilis subsp subtilis str 168: genome-scale metabolic model of Bacillus subtilis subsp subtilis str 168
Built automatically with CarveMe from the RefSeq genome (Machado et al. 2018, PMID 30192979).

The model has 1529 reactions, 1100 metabolites and 1017 genes. Metabolites by compartment: cytosol 771, extracellular space 198, periplasm 131.
The model file names no subsystems; reactions are grouped by the subsystem or pathway that their identifiers have in BiGG, VMH, KEGG or MetaCyc, so a group may be only a fragment of its pathway.

Subsystems (reactions, genes):
- Exchange and demand reactions: 197, 0
- Transport: 134, 188
- Cell Envelope Biosynthesis: 99, 41
- Cofactor and Prosthetic Group Biosynthesis: 95, 104
- Nucleotide Salvage Pathway: 89, 54
- Alternate Carbon Metabolism: 88, 81
- Transport, Inner Membrane: 80, 35
- Glycerophospholipid metabolism: 73, 10
- Transport, Outer Membrane Porin: 52, 2
- Transport, extracellular: 44, 60
- Membrane Lipid Metabolism: 41, 20
- Amino acids and related molecules: 31, 29
- Arginine and proline metabolism: 25, 31
- Carbohydrates and related molecules: 23, 28
- Purine and Pyrimidine Biosynthesis: 20, 21
- Glycolysis / Gluconeogenesis: 20, 33
- Valine, leucine, and isoleucine metabolism: 19, 16
- Reactions with no subsystem: 18, 16
- Tyrosine, Tryptophan, and Phenylalanine Metabolism: 17, 24
- Inorganic Ion Transport and Metabolism: 16, 7
- Murein Recycling: 15, 8
- Nucleotides and nucleic acids: 14, 10
- Methionine Metabolism: 13, 11
- Threonine and Lysine Metabolism: 13, 16
- Cysteine Metabolism: 11, 15
- Oxidative Phosphorylation: 11, 15
- Glycine and Serine Metabolism: 10, 12
- Pentose phosphate pathway: 10, 11
- Transport, Outer Membrane: 9, 2
- Citric Acid Cycle: 9, 15
- Folate Metabolism: 9, 11
- Histidine metabolism: 9, 9
- Membrane Metabolism: 9, 6
- Alanine and Aspartate Metabolism: 8, 13
- Phosphate and sulfur: 8, 3
- Murein Biosynthesis: 8, 5
- Lipids: 7, 18
- Pyruvate metabolism: 7, 6
- Nitrogen metabolism: 7, 3
- Valine, leucine and isoleucine degradation: 7, 8
- Fatty Acid Metabolism: 6, 0
- Aromatic Compounds Degradation, B Ketoadipate pathway: 5, 2
- 4 hydroxyphenylacetate catabolism: 5, 2
- Coenzymes and prosthetic groups: 5, 6
- Membrane bioenergetics: 5, 17
- Nucleotide Metabolism: 4, 4
- Methylglyoxal Metabolism: 4, 9
- Butanoate metabolism: 4, 5
- Pyrimidine metabolism: 4, 3
- Fatty acid synthesis: 4, 11
- Glutamate metabolism: 4, 7
- Glyoxylate and dicarboxylate metabolism: 4, 6
- Anaplerotic Reactions: 4, 6
- NAD Metabolism: 4, 3
- Fatty Acid Degradation: 3, 9
- Amino Acid Metabolism: 3, 2
- Glycerolipid metabolism: 3, 6
- Purine metabolism: 3, 3
- Fatty acid activation: 3, 4
- Fructose and mannose metabolism: 3, 3
- Galactose metabolism: 3, 1
- Glyoxylate Metabolism: 3, 2
- Starch and sucrose metabolism: 3, 4
- PHAs Metabolism: 2, 1
- Propanoate metabolism: 2, 3
- Sulfur metabolism: 2, 1
- Glycine, serine and threonine metabolism: 2, 3
- Secondary transporters: 2, 2
- Riboflavin metabolism: 2, 2
- Central Metabolism: 2, 6
- Biomass and maintenance functions: 2, 3
- TCA cycle: 2, 4
- Gluconeogenesis: 2, 1
- Ubiquinone and other terpenoid-quinone biosynthesis: 1, 1
- Benzoate degradation: 1, 0
- Carbohydrate Metabolism: 1, 1
- Vitamins & Cofactor Biosynthesis: 1, 2
- Alternate Carbon, Butanediol Metabolism: 1, 7
- Pyruvate Met: 1, 1
- Purine metabolism (De novo): 1, 2
- Stickland Reaction: 1, 1
- Redox Metabolism: 1, 3
- ATP-driven transport: 1, 3
- Other function: 1, 1
- Alternate Carbon and Nitrogen source, Amines and Polyamines Metabolism: 1, 0
- Other Amino Acid Metabolism: 1, 1
- Folate biosynthesis: 1, 1
- Methane metabolism: 1, 4
- Energy Metabolism: 1, 0
- One carbon pool by folate: 1, 2
- Putative Transporters: 1, 1
- Calvin cycle/Pentose phosphate pathway: 1, 1
- Tyrosine metabolism: 1, 1
- Terpenoid backbone biosynthesis: 1, 1
- ICIT transport: 1, 1
- Fatty acid elongation: 1, 10
- Channel-type facilitator: 1, 6
- Laminarine Metabolism: 1, 1
- Inositol phosphate metabolism: 1, 0
- 1 2 Propanediol Catabolism: 1, 1
- Inositol Metabolism: 1, 1
- Wood Ljungadhl Pathway: 1, 0
- Photorespiration/Glyoxylate Degredation: 1, 2
- Vitamins and Cofactor Biosynthesis: 1, 1
- Starch metabolism: 1, 1
- Raffinose Metabolism: 1, 1
- Pentose and glucuronate interconversions: 1, 1
- Nucleotides: 1, 1
- PEP-dependent transporter: 1, 0
- Glycogen and sucrose metabolism: 1, 1
- Alanine, aspartate and glutamate metabolism: 1, 0
- SUCC transport: 1, 1
- Lipopolysaccharide biosynthesis: 1, 1
- Cofactor and Prosthetic Group Metabolism: 1, 4
- Thiamine metabolism: 1, 1
- Tryptophan metabolism: 1, 4
- Aminosugar metabolism: 1, 1
- UREA CYCLE: 1, 3

Biomass reaction Biomass reaction: 0.000215957 10-Formyltetrahydrofolate + 0.497466 L-Alanine + 0.000215957 S-Adenosyl-L-methionine + 0.286451 L-Arginine + 0.233442 L-Asparagine + 0.233442 L-Aspartate + 52.4155 ATP + 0.00504062 Calcium + 0.00504062 Chloride + 0.000557809 Coenzyme A + 9.68419e-05 Co2+ + 0.129292 CTP + 0.000686609 Cu2+ + 0.0886878 L-Cysteine + 0.0253397 DATP + 0.0261638 DCTP + 0.0261638 DGTP + 0.0253397 DTTP + 0.000215957 Flavin adenine dinucleotide oxidized + 0.00650293 Fe2+ + 0.00756142 Fe3+ + 0.254849 L-Glutamine + 0.254849 L-Glutamate + 0.59329 Glycine + 0.208303 GTP + 47.0666 H2O + 0.0917461 L-Histidine + 0.281354 L-Isoleucine + 0.189029 Potassium + 0.436303 L-Leucine + 0.332324 L-Lysine + 0.148832 L-Methionine + 0.00840103 Magnesium + 0.000215957 5,10-Methylenetetrahydrofolate + 0.000669178 Mn2+ + 9.68419e-05 Menaquinol 8 + 0.00177318 Nicotinamide adenine dinucleotide + 0.000432883 Nicotinamide adenine dinucleotide phosphate + 0.179414 L-Phenylalanine + 0.214074 L-Proline + 0.000215957 Pyridoxal 5'-phosphate + 0.000215957 Riboflavin + 0.208977 L-Serine + 0.004201 Sulfate + 0.000215957 5,6,7,8-Tetrahydrofolate + 0.000215957 Thiamine diphosphate + 0.245675 L-Threonine + 0.0550478 L-Tryptophan + 0.133541 L-Tyrosine + 0.0968419 Undecaprenyl-diphospho-N-acetylmuramoyl-(N-acetylglucosamine)-L-ala-D-glu-meso-2,6-diaminopimeloyl-D-ala-D-ala + 0.139553 UTP + 0.409798 L-Valine + 0.000330231 Zinc => 52.2462 ADP + 52.2462 H+ + 52.242 Phosphate + 0.749462 Diphosphate